One subsystem of AGORA2 Enterococcus faecium UAA716, a genome-scale metabolic model of Enterococcus faecium UAA716, version 2.01: 6 reactions and 9 genes.

reaction | equation | compartment | EC | gene rule | PMID
b-galactosidase | Water + Lactose => D-Galactose + D-glucose | cytosol | 3.2.1.23 | SK1_RS10990 or SK1_RS10995 | -
Galactokinase | ATP + D-Galactose => ADP + D-galactopyranose 1-phosphate + proton | cytosol | 2.7.1.6 | SK1_RS07520 | -
Galactose-1-Phosphate Uridylyltransferase | D-galactopyranose 1-phosphate + proton + UTP <=> Diphosphate + UDP-D-galactose(2-) | cytosol | 2.7.7.10, 2.7.7.64 | SK1_RS10490 | -
UDPglucose 4-Epimerase | UDPglucose <=> UDP-D-galactose(2-) | cytosol | 5.1.3.2 | SK1_RS05805 or SK1_RS10485 or SK1_RS14135 | -
UDPglucose-Hexose-1-Phosphate Uridylyltransferase | D-galactopyranose 1-phosphate + UDPglucose <=> D-Glucose 1-phosphate + UDP-D-galactose(2-) | cytosol | 2.7.7.12 | - | -
UTP-Glucose-1-Phosphate Uridylyltransferase | D-Glucose 1-phosphate + proton + UTP <=> Diphosphate + UDPglucose | cytosol | 2.7.7.9 | SK1_RS06020 or SK1_RS15150 | -

Genes: SK1_RS07520, SK1_RS10490, SK1_RS06020, SK1_RS15150, SK1_RS10990, SK1_RS10995, SK1_RS05805, SK1_RS10485, SK1_RS14135

Subsystem: Galactose metabolism